Transport, extracellular in Acetanaerobacterium elongatum CGMCC 1 5012
Subsystem of EMBL GEMs Acetanaerobacterium elongatum CGMCC 1 5012, a genome-scale metabolic model of Acetanaerobacterium elongatum CGMCC 1 5012. It holds 24 reactions and 8 genes.
The model file names no subsystems; reactions are grouped by the subsystem or pathway that their identifiers have in BiGG, VMH, KEGG or MetaCyc, so a group may be only a fragment of its pathway.

reaction | equation | compartment | EC | gene rule | PMID
ABUTt2r: 4 aminobutyrate reversible transport in via proton symport | 4-Aminobutanoate [extracellular space] + H+ [extracellular space] <-> 4-Aminobutanoate [cytosol] + H+ [cytosol] | several | - | - | -
ACALDt: Acetaldehyde reversible transport | Acetaldehyde [extracellular space] <-> Acetaldehyde [cytosol] | several | - | none (spontaneous) | -
ALAt4: Alanine-Sodium symporter | L-Alanine [extracellular space] + Sodium [extracellular space] -> L-Alanine [cytosol] + Sodium [cytosol] | several | - | WP_092638893.1 | -
BZt: Benzoate transport (diffusion) | Benzoate [extracellular space] <-> Benzoate [cytosol] | several | - | none (spontaneous) | -
CADVt: Lysine/Cadaverine antiporter | 1,5-Diaminopentane [cytosol] + H+ [extracellular space] + L-Lysine [extracellular space] -> H+ [cytosol] + L-Lysine [cytosol] + 1,5-Diaminopentane [extracellular space] | several | - | - | -
CO2t: CO2 transporter via diffusion | CO2 [extracellular space] <-> CO2 [cytosol] | several | - | none (spontaneous) | -
DRIBabc: Deoxyribose transport via ABC system | ATP [cytosol] + H2O [cytosol] + Deoxyribose [extracellular space] -> ADP [cytosol] + H+ [cytosol] + Phosphate [cytosol] + Deoxyribose [cytosol] | several | - | - | -
GLYCLTt2r: Glycolate transport via proton symport, reversible | Glycolate [extracellular space] + H+ [extracellular space] <-> Glycolate [cytosol] + H+ [cytosol] | several | - | - | -
GUAt2r: Guanine reversible transport via proton symport | Guanine [extracellular space] + H+ [extracellular space] -> Guanine [cytosol] + H+ [cytosol] | several | - | WP_092637568.1 | -
H2Ot: H2O transport via diffusion | H2O [extracellular space] <-> H2O [cytosol] | several | - | none (spontaneous) | -
H2St | Hydrogen sulfide [extracellular space] <-> Hydrogen sulfide [cytosol] | several | - | none (spontaneous) | -
HXANt2r: Hypoxanthine reversible transport via proton symport | H+ [extracellular space] + Hypoxanthine [extracellular space] -> H+ [cytosol] + Hypoxanthine [cytosol] | several | - | WP_092637568.1 | -
INDOLEt2r: Indole transport via proton symport, reversible | H+ [extracellular space] + Indole [extracellular space] <-> H+ [cytosol] + Indole [cytosol] | several | - | - | -
NACt: Nicotinic acid transport | Nicotinate [extracellular space] -> Nicotinate [cytosol] | several | - | - | -
NCAMUP: Nicotinamide acid uptake | Nicotinamide [extracellular space] -> Nicotinamide [cytosol] | several | - | - | -
NH4t: Ammonia reversible transport | Ammonium [extracellular space] <-> Ammonium [cytosol] | several | - | WP_092638929.1 (can also be spontaneous) | -
O2t: O2 transport  diffusion | O2 [extracellular space] <-> O2 [cytosol] | several | - | none (spontaneous) | -
PIt2r: Phosphate reversible transport via symport | H+ [extracellular space] + Phosphate [extracellular space] <-> H+ [cytosol] + Phosphate [cytosol] | several | - | WP_092639397.1 | -
PROt2r: L proline reversible transport via proton symport | H+ [extracellular space] + L-Proline [extracellular space] <-> H+ [cytosol] + L-Proline [cytosol] | several | - | WP_092638510.1 or WP_092643029.1 | -
PROt4: Na+/Proline-L symporter | Sodium [extracellular space] + L-Proline [extracellular space] -> Sodium [cytosol] + L-Proline [cytosol] | several | - | WP_092643029.1 | -
SPMDt3: Spermidine transport out via proton antiport | Spermidine [cytosol] + H+ [extracellular space] -> H+ [cytosol] + Spermidine [extracellular space] | several | - | WP_092640298.1 | -
SUCCt2r: Succinate transport via proton symport | H+ [extracellular space] + Succinate [extracellular space] <-> H+ [cytosol] + Succinate [cytosol] | several | - | - | -
URAt: Uracil transport via facilated diffusion | Uracil [extracellular space] <-> Uracil [cytosol] | several | - | WP_092638486.1 | -
UREAt: Urea transport via facilitate diffusion | Urea [extracellular space] <-> Urea [cytosol] | several | - | - | -

Genes: WP_092638893.1, WP_092637568.1, WP_092638929.1, WP_092639397.1, WP_092638510.1, WP_092643029.1, WP_092640298.1, WP_092638486.1